Pathway: Degradation of aromatic compounds - Amygdalobacter nucleatus
KEGG pathway anq01220
Organism: Amygdalobacter nucleatus (Prokaryotes > Bacteria > Clostridia > Amygdalobacter)
Derived from the reference map by orthology, which does not show that the pathway is active here.
Class: Pathway map

Microorganisms are known to be capable of degrading diverse chemical substances including man-made chemicals in the environment that are mostly aromatic compounds. This diagram illustrates combination patterns of reaction modules for biodegradation of aromatic compounds, consisting of three main types of ring dihydroxylation modules, followed by meta- or ortho-cleavage modules, together with an optional preprocessing module for converting methyl group to carboxyl group on the aromatic ring.

## Reactions
Acetaldehyde => Acetyl-CoA. Acetaldehyde + CoA + NAD+ <=> Acetyl-CoA + NADH + H+ (R00228, EC 1.2.1.10). Catalysed by acetaldehyde dehydrogenase / alcohol dehydrogenase: adhE (PYS63_02530).
1-Hydroxymethylnaphthalene => 1-Naphthaldehyde. 1-Hydroxymethylnaphthalene + NAD+ <=> 1-Naphthaldehyde + NADH + H+ (R06917, EC 1.1.1.1). Catalysed by acetaldehyde dehydrogenase / alcohol dehydrogenase: adhE.
(2-Naphthyl)methanol => 2-Naphthaldehyde. (2-Naphthyl)methanol + NAD+ <=> 2-Naphthaldehyde + NADH + H+ (R06927, EC 1.1.1.1). Catalysed by acetaldehyde dehydrogenase / alcohol dehydrogenase: adhE.
